Cobalamin transport and metabolism - Chryseobacterium sp. PCH239
KEGG pathway chrh04980
Organism: Chryseobacterium sp. PCH239 (Prokaryotes > Bacteria > Bacteroidota > Chryseobacterium)
Projected from a reference pathway through KEGG orthologs, so not all of it need apply to this organism.
Class: Organismal Systems > Digestive system

[Interactions and regulation (reference wiring, genes placed by orthology)]
* KBP46_20245 [MMAB] activates Cob(II)alamin by binding.
* Cobamide coenzyme activates scpA/KBP46_02110 [MUT].
* Cobamide coenzyme binds meaB.
* meaB binds scpA/KBP46_02110 [MUT].

[Genes]
* KBP46_20245: cob(I)yrinic acid a,c-diamide adenosyltransferase [K00798; EC 2.5.1.17]
* meaB (KBP46_16345): (GenBank) methylmalonyl Co-A mutase-associated GTPase MeaB [K07588; EC 3.6.5.-]
* KBP46_02110: methylmalonyl-CoA mutase [K01847; EC 5.4.99.2]
* scpA (KBP46_16300): (GenBank) methylmalonyl-CoA mutase [K01847; EC 5.4.99.2]
* metH (KBP46_12210): (GenBank) methionine synthase [K00548; EC 2.1.1.13]
* KBP46_12220: homocysteine S-methyltransferase family protein [K00548; EC 2.1.1.13]
